Arginine and proline metabolism in an organism or community that the file does not name
Subsystem of ST32123_grampos_2022gapclosed (jeremymchacon/comets_protocols), a genome-scale metabolic model of an organism or community that the file does not name. It holds 41 reactions and 45 genes.
The model file names no subsystems; reactions are grouped by the subsystem or pathway that their identifiers have in BiGG, VMH, KEGG or MetaCyc, so a group may be only a fragment of its pathway.

- N2-Acetyl-L-ornithine + H2O => Acetate + Ornithine in the cytosol. Acetylornithine deacetylase (EC 3.5.1.16), encoded by ST2782294074.
- Carbamoyl phosphate + Ornithine <=> L-Citrulline + H+ + Phosphate in the cytosol. Ornithine carbamoyltransferase (EC 2.1.3.3), encoded by ST2782292945.
- L-Aspartate + ATP + L-Citrulline => AMP + N(omega)-(L-Arginino)succinate + H+ + Diphosphate in the cytosol. Argininosuccinate synthase (EC 6.3.4.5), encoded by ST2782288397.
- N(omega)-(L-Arginino)succinate <=> L-Arginine + Fumarate in the cytosol. Argininosuccinate lyase (EC 4.3.2.1), encoded by ST2782288396.
- L-Arginine + Pyruvate <=> L-Alanine + 2-Oxoarginine in the cytosol. L Arginine pyruvate transaminase (EC 2.6.1.84), encoded by ST2782291517.
- H+ + 2-Oxoarginine => CO2 + 4-Guanidinobutanal in the cytosol. Oxoarginine decarboxylase (EC 4.1.1.75), no gene assigned.
- H2O + NAD+ + 4-Guanidinobutanal => 2 H+ + NADH + 4 Guanidinobutanoate in the cytosol. 4 Guanidinobutanoate (EC 1.2.1.54), encoded by ST2782290474.
- H2O + 4 Guanidinobutanoate => 4-Aminobutanoate + Urea in the cytosol. 4-Guanidinobutanoate amidinohydrolase (EC 3.5.3.7), encoded by ST2782289799.
- 4-Aminobutanoate + 2-Oxoglutarate => L-Glutamate + Succinic semialdehyde in the cytosol. 4-aminobutyrate transaminase (EC 2.6.1.19), encoded by G_ST2782287039 or ST2782291297 or ST2782292710 or ST2782293944.
- Acetyl-CoA + L-Glutamate => N-Acetyl-L-glutamate + CoA + H+ in the cytosol. N-acetylglutamate synthase (EC 2.3.1.1), encoded by G_ST2782288410 or ST2782291458.
- N-Acetyl-L-glutamate + ATP => N-Acetyl-L-glutamyl 5-phosphate + ADP in the cytosol. Acetylglutamate kinase (EC 2.7.2.8), encoded by ST2782288409.
- N-Acetyl-L-glutamate 5-semialdehyde + NADP+ + Phosphate <=> N-Acetyl-L-glutamyl 5-phosphate + H+ + NADPH in the cytosol. N-acetyl-g-glutamyl-phosphate reductase (EC 1.2.1.38), encoded by ST2782288411.
- N2-Acetyl-L-ornithine + 2-Oxoglutarate <=> N-Acetyl-L-glutamate 5-semialdehyde + L-Glutamate in the cytosol. Acetylornithine transaminase (EC 2.6.1.11), encoded by G_ST2782288408 or ST2782293944.
- N-Acetyl-L-glutamate 5-semialdehyde + H2O => Acetate + L-Glutamate 5-semialdehyde in the cytosol. N-acetylornithine deacetylase, encoded by ST2782294074.
- L-Glutamate 5-semialdehyde => 1-Pyrroline-5-carboxylate + H+ + H2O in the cytosol. L-glutamate 5-semialdehyde dehydratase (spontaneous), spontaneous (no gene).
- 1-Pyrroline-5-carboxylate + 2 H2O + NAD+ => L-Glutamate + H+ + NADH in the cytosol. 1-pyrroline-5-carboxylate dehydrogenase (EC 1.5.1.12), encoded by ST2782292554.
- ATP + L-Glutamate => ADP + L-Glutamate 5-phosphate in the cytosol. Glutamate 5-kinase (EC 2.7.2.11), encoded by ST2782289550.
- L-Glutamate 5-phosphate + H+ + NADPH => L-Glutamate 5-semialdehyde + NADP+ + Phosphate in the cytosol. Glutamate-5-semialdehyde dehydrogenase (EC 1.2.1.41), encoded by ST2782289548.
- L-Glutamate 5-phosphate + H+ + NADH => L-Glutamate 5-semialdehyde + NAD+ + Phosphate in the cytosol. Glutamate 5 semialdehyde dehydrogenase (EC 1.2.1.41), encoded by ST2782289548.
- L-Glutamate + 2-keto-4-methylthiobutyrate => 2-Oxoglutarate + L-Methionine in the cytosol. 2-keto-4-methylthiobutyrate transamination (EC 2.6.1.5, 2.6.1.57), encoded by ST2782293544.
- 2-Oxoglutarate + Ornithine => L-Glutamate + L-Glutamate 5-semialdehyde in the cytosol. Ornithine transaminase (EC 2.6.1.13), encoded by G_ST2782291839 or ST2782293944.
- 2-Oxoglutarate + Putrescine => 4-Aminobutanal + L-Glutamate in the cytosol. Putrescine Transaminase (EC 2.6.1.82), encoded by ST2782293944.
- 4-Aminobutanal + H2O + NAD+ => 4-Aminobutanoate + 2 H+ + NADH in the cytosol. Aminobutyraldehyde dehydrogenase (EC 1.2.1.3), encoded by G_ST2782291417 or ST2782291924 or ST2782292684.
- 1-Pyrroline-5-carboxylate + 2 H+ + NADPH => NADP+ + L-Proline in the cytosol. Pyrroline-5-carboxylate reductase (EC 1.5.1.2), encoded by ST2782291492.
- FAD + L-Proline => 1-Pyrroline-5-carboxylate + FADH2 + H+ in the cytosol. Proline dehydrogenase (EC 1.5.99.8), encoded by ST2782292553.
- 1-Pyrroline-5-carboxylate + 2 H+ + NADH => NAD+ + L-Proline in the cytosol. Pyrroline-5-carboxylate reductase(nadh) (EC 1.5.99.8), encoded by ST2782291492.
- H+ + NADH + Succinic semialdehyde <=> Gamma-hydroxybutyrate + NAD+ in the cytosol. Gamma-hydroxybutyrate dehydrogenase (NADH) (EC 1.1.1.61), no gene assigned.
- H2O + NAD+ + Succinic semialdehyde => 2 H+ + NADH + Succinate in the cytosol. Succinate-semialdehyde dehydrogenase (NAD) (EC 1.2.1.24), encoded by G_ST2782293186 or (G_ST2782288038 and ST2782291782).
- H2O + NADP+ + Succinic semialdehyde => 2 H+ + NADPH + Succinate in the cytosol. Succinate-semialdehyde dehydrogenase (NADP) (EC 1.2.1.79), encoded by G_ST2782286910 or ST2782288038 or ST2782288556 or ST2782291782 or ST2782292713 or ST2782293427 or (G_ST2782288038 and ST2782291782).
- Ornithine => Ammonium + L-Proline in the cytosol. Ornithine cyclodeaminase (EC 4.3.1.12), encoded by G_ST2782286597 or ST2782287001 or ST2782294669 or ST2782295310.
- S-Adenosyl-L-methionine + H+ => S-Adenosylmethioninamine + CO2 in the cytosol. Adenosylmethionine decarboxylase (EC 4.1.1.50), no gene assigned.
- S-Adenosylmethioninamine + Putrescine => 5-Methylthioadenosine + H+ + Spermidine in the cytosol. Spermidine synthase (EC 2.5.1.16), encoded by ST2782291272.
- 5-Methylthioadenosine + Phosphate => Adenine + 5-Methylthio-5-deoxy-D-ribose 1-phosphate in the cytosol. 5  methylthioadenosine phosphorylase (EC 2.4.2.28), encoded by ST2782290255.
- 5-Methylthio-5-deoxy-D-ribose 1-phosphate <=> 5-Methylthio-5-deoxy-D-ribulose 1-phosphate in the cytosol. 5-methylthioribose-1-phosphate isomerase (EC 5.3.1.23), encoded by ST2782290041.
- 5-Methylthio-5-deoxy-D-ribulose 1-phosphate => H2O + 2,3-diketo-5-methylthio-1-phosphopentane in the cytosol. 5-Methylthio-5-deoxy-D-ribulose 1-phosphate dehydratase (EC 4.2.1.109), no gene assigned.
- 3 H2O + 2 NAD+ + 2,3-diketo-5-methylthio-1-phosphopentane => Formate + 4 H+ + 2 NADH + Phosphate + 2-keto-4-methylthiobutyrate in the cytosol. 2,3-diketo-5-methylthio-1-phosphopentane degradation reaction, no gene assigned.
- ATP + Reduced glutathione + Spermidine => ADP + Glutathionylspermidine + H+ + Phosphate in the cytosol. Glutathionylspermidine synthetase (EC 6.3.1.8, 6.3.1.9), encoded by ST2782291838.
- Glutathionylspermidine + H2O => Reduced glutathione + Spermidine in the cytosol. Glutathionylspermidine amidase (EC 3.5.1.-, 3.5.1.78), encoded by ST2782291838.
- Agmatine + H2O => Putrescine + Urea in the cytosol. Agmatinase (EC 3.5.3.11), encoded by ST2782289799.
- H2O + L-Prolinylglycine => Glycine + L-Proline in the cytosol. Aminopeptidase (pro-gly), encoded by ST2782289078.
- 2 ATP + L-Glutamine + H2O + Bicarbonate => 2 ADP + Carbamoyl phosphate + L-Glutamate + 2 H+ + Phosphate in the cytosol. Carbamoyl-phosphate synthase (glutamine-hydrolysing) (EC 6.3.5.5), encoded by G_ST2782288305 or ST2782288306.

Genes: G_ST2782287039, ST2782291297, ST2782292710, ST2782293944, G_ST2782291417, ST2782291924, ST2782292684, ST2782288409, G_ST2782288410, ST2782291458, ST2782294074, G_ST2782288408, ST2782289799, ST2782288411, ST2782289078, ST2782288396, ST2782288397, ST2782291517, G_ST2782288305, ST2782288306, ST2782289548, ST2782290474, ST2782289550, ST2782291838, ST2782290255, ST2782290041, ST2782292945, G_ST2782286597, ST2782287001, ST2782294669, ST2782295310, G_ST2782291839, ST2782292554, ST2782291492, ST2782292553, ST2782291272, G_ST2782293186, G_ST2782288038, ST2782291782, G_ST2782286910, ST2782288038, ST2782288556, ST2782292713, ST2782293427, ST2782293544